pair8_60-340GAP (csiro/PLUM): Reactions with no subsystem (part 1 of 2)
Organism: Pseudomonas aeruginosa PAO1
241 reactions and 291 genes.

reaction | equation | compartment | EC | gene rule | PMID
2-deoxy-D-gluconate 3-dehydrogenase | 2-Deoxy-D-gluconate + NAD+ => 3-Dehydro-2-deoxy-D-gluconate + H+ + NADH | cytosol | - | atuG [PA2892] or PA4098 or PA4079 or rhlG [PA3387] | -
S-2-hydroxymyristoyl-ACP synthase | Myristoyl-ACP (n-C14:0ACP) + 0.5 O2 => S-2-hydroxymyristoyl-[acyl-carrier protein] | cytosol | - | lpxO1 [PA4512] or lpxO2 [PA0936] | -
2-Nitropropane Dioxygenase | 2 2-Nitropropane + O2 <=> 2 Acetone + 2 H+ + 2 Nitrite | cytosol | - | PA1024 | -
assimilatory nitrite reductase | 4 H+ + 3 NADH + Nitrite => H2O + 3 NAD+ + Ammonium hydroxide | cytosol | - | nirB [PA1781] and nirD [PA1780] | -
NH4OH dissociation | H+ + Ammonium hydroxide <=> H2O + Ammonium | cytosol | - | - | -
3-aminopropanaldehyde dehydrogenase | 3-aminopropanaldehyde + H2O + NAD+ => beta-Alanine + H+ + NADH | cytosol | - | PA5312 | -
beta-alanine--pyruvate transaminase | L-Alanine + Malonate semialdehyde <=> beta-Alanine + Pyruvate | cytosol | - | PA0132 | -
Biomass reaction for E coli precursor (core) growth | 1.5 3-Phospho-D-glycerate + 3.7 Acetyl-CoA + 1.1 2-Oxoglutarate + 41.3 ATP + 0.4 D-Erythrose 4-phosphate + 0.1 D-Fructose 6-phosphate + 0.1 Glyceraldehyde 3-phosphate + 0.2 D-Glucose 6-phosphate + 3.5 NAD+ + 18.2 NADPH + 1.8 Oxaloacetate + 0.5 Phosphoenolpyruvate + 2.8 Pyruvate + 0.9 alpha-D-Ribose 5-phosphate => 41.3 ADP + 3.7 CoA + 9 H+ + 3.5 NADH + 18.2 NADP+ + 41.3 Phosphate | cytosol | - | - | - Closed in the default model.
2-aminoethylphosphonate:pyruvate aminotransferase | (2-Aminoethyl)phosphonate + Pyruvate <=> L-Alanine + Phosphonoacetaldehyde | cytosol | - | phnW [PA1310] | -
Pseudomonas biomass w/ heme | 0.045754 5-Methyltetrahydrofolate + 0.007686 Pseudomonas aeruginosa LPS core + KDO2-lipidA + 4.5e-05 Acetyl-CoA + 0.446559 L-Alanine + 0.000915 AMP + 0.25714 L-Arginine + 0.20955 L-Asparagine + 0.20955 L-Aspartate + 41.8483 ATP + 9.6e-05 cardiolipin + 5e-06 CoA + 0.1153 CTP + 0.079612 L-Cysteine + 0.022602 dATP + 0.023243 dCTP + 0.023243 dGTP + 0.022602 dTTP + 4.5e-05 FAD + 0.22877 L-Glutamine + 0.22877 L-Glutamate + 0.532577 Glycine + 0.140922 Glycogen C6H10O5 + 0.185761 GTP + 41.6918 H2O + 0.082357 L-Histidine + 0.252562 L-Isoleucine + 0.391654 L-Leucine + 0.298316 L-Lysine + 0.133601 L-Methionine + 0.001967 NAD+ + 4.5e-05 NADH + 0.000118 NADP+ + 0.000366 NADPH + 0.001462 phosphatidylethanolamine + 0.025256 Peptidoglycan subunit of Escherichia coli + 0.000353 phosphatidylglycerol + 0.161054 L-Phenylalanine + 1e-06 Protoheme + 0.192166 L-Proline + 3.9e-05 phosphatidylserine + 0.032027 Putrescine + 0.18759 L-Serine + 0.006405 Spermidine + 2e-06 Succinyl-CoA + 0.220534 L-Threonine + 0.049414 L-Tryptophan + 0.119875 L-Tyrosine + 0.002745 UDPglucose + 0.124451 UTP + 0.367862 L-Valine => 41.6918 ADP + 41.6914 H+ + 41.6936 Phosphate + 0.668191 Diphosphate | cytosol | - | - | -
alanine racemase (irreversible) | L-Alanine => D-Alanine | cytosol | - | dadX [PA5302] | -
D-amino acid oxidase | D-Alanine + H2O + O2 => Hydrogen peroxide + Ammonium + Pyruvate | cytosol | - | PA0534 or PA1489 or PA1567 or PA3456 or PA5309 or PA4548 or PA1028 or PA1918 or dauA [PA3863] or hcnC [PA2195] or PA1267 or PA1565 or PA3424 or PA5145 or PA2776 | -
cystathionine b-lyase reversible | L-Cystathionine + H2O <=> L-Homocysteine + Ammonium + Pyruvate | cytosol | - | PA0400 | -
glycine betaine transmethylase | Glycine betaine + L-Homocysteine <=> N,N-Dimethylglycine + L-Methionine | cytosol | - | gbt [PA3082] | -
tyrosine transaminase | 2-Oxoglutarate + L-Methionine <=> 2-keto-4-methylthiobutyrate + L-Glutamate | cytosol | - | phhC [PA0870] or PA3139 | -
2-keto-4-methylthiobutyrate transamination | 2-keto-4-methylthiobutyrate + L-Tyrosine => 3-(4-hydroxyphenyl)-2-oxopropanoate + L-Methionine | cytosol | - | PA3139 | -
2-keto-4-methylthiobutyrate transamination | 2-keto-4-methylthiobutyrate + L-Glutamine => 4-carbamoyl-2-oxobutanate + L-Methionine | cytosol | - | PA3139 | -
L-2,4-diaminobutyrate:2-ketoglutarate 4-aminotransferase, PvdH | L-2,4-Diaminobutanoate + 2-Oxoglutarate <=> L-Aspartate 4-semialdehyde + L-Glutamate | cytosol | - | pvdH [PA2413] | -
Glutamine transaminase | L-Glutamate + Pyridoxal 5'-phosphate => 2-Oxoglutarate + Pyridoxamine 5'-phosphate | cytosol | - | glyA2 [PA2444] or glyA1 [PA5415] | -
delta-aminovalerate aminotransferase | 2-Oxoglutarate + delta-aminovalerate => L-Glutamate + glutarate semialdehyde + 2 H+ | cytosol | - | - | -
glutamate-cysteine ligase | ATP + L-Cysteine + L-Glutamate => ADP + gamma-L-Glutamyl-L-cysteine + H+ + Phosphate | cytosol | - | gshA [PA5203] | -
glutarate-semialdehyde dehydrogenase | glutarate semialdehyde + H2O + NAD+ => Glutarate + 2 H+ + NADH | cytosol | - | - | -
glutaryl-coa synthetase | ATP + CoA + Glutarate => ADP + Glutaryl-CoA + Phosphate | cytosol | - | - | -
glutaryl-CoA dehydrogenase | FAD + Glutaryl-CoA + H+ => trans-But-2-enoyl-CoA + CO2 + FADH2 | cytosol | - | gcdH [PA0447] | -
2-oxoglutarate dehydrogenase | 2-Oxoglutarate + CoA + NAD+ => CO2 + NADH + Succinyl-CoA | cytosol | - | lpd3 [PA4829] and sucA [PA1585] and sucB [PA1586] | -
3-oxoadipate CoA-transferase | 3-Oxoadipate + Succinyl-CoA <=> 3-Oxoadipyl-CoA + Succinate | cytosol | - | dhcA [PA1999] and dhcB [PA2000] | -
3-oxoadipyl-CoA thiolase | CoA + 3-Oxoadipyl-CoA => Acetyl-CoA + Succinyl-CoA | cytosol | - | pcaF [PA0228] | -
acetyl-CoA C-acetyltransferase | 2 Acetyl-CoA => Acetoacetyl-CoA + CoA | cytosol | - | atoB [PA2001] | -
acetyl-CoA C-acyltransferase (2-Methyl-3-acetoacetyl-CoA) | 2-Methyl-3-acetoacetyl-CoA + CoA <=> Acetyl-CoA + Propanoyl-CoA | cytosol | - | PA1736 | -
acetyl-CoA carboxylase | Acetyl-CoA + ATP + Bicarbonate <=> ADP + H+ + Malonyl-CoA + Phosphate | cytosol | - | accA [PA3639] and accB [PA4847] and accC [PA4848] and accD [PA3112] | -
Acetyl-CoA:L-homoserine O-acetyltransferase | Acetyl-CoA + L-Homoserine <=> O-Acetyl-L-homoserine + CoA | cytosol | - | metX [PA0390] | -
O-acetylhomoserine lysase (L-cysteine) | O-Acetyl-L-homoserine + L-Cysteine => Acetate + L-Cystathionine + H+ | cytosol | - | PA0400 | -
phosphotransacetylase | Acetyl-CoA + Phosphate => Acetyl phosphate + CoA | cytosol | - | pta [PA0835] | -
8-amino-7-oxononanoate synthase | L-Alanine + H+ + Pimeloyl-CoA <=> 8-Amino-7-oxononanoate + CO2 + CoA | cytosol | - | bioF [PA0501] | -
adenosylmethionine-8-amino-7-oxononanoate transaminase | 8-Amino-7-oxononanoate + S-Adenosyl-L-methionine <=> S-Adenosyl-4-methylthio-2-oxobutanoate + 7,8-Diaminononanoate | cytosol | - | bioA [PA0420] | -
dethiobiotin synthase | ATP + CO2 + 7,8-Diaminononanoate <=> ADP + Dethiobiotin + 3 H+ + Phosphate | cytosol | - | bioD [PA0504] | -
Pseudomonas aeruginosa LPS lumped L-ala and CONH2 addition reaction | Pseudomonas aeruginosa LPS core precursor 7 + KDO2-lipidA + L-Alanine + Carbamoyl phosphate => Pseudomonas aeruginosa LPS core + KDO2-lipidA + H2O + Phosphate | cytosol | - | - | -
Pseudomonas aeruginosa LPS A-band synthesis | Pseudomonas aeruginosa LPS core + KDO2-lipidA + Rha-(a1,2)-Rha-(a1,3)-Rha-(a1,3)-Rha-(a1,3)-N-acetylglucosamine pyrophosphorylundecaprenol => Pseudomonas aeruginosa A-band lipopolysaccharide + Undecaprenyl diphosphate | cytosol | - | - | -
Pseudomonas aeruginosa LPS B band synthesis | Pseudomonas aeruginosa LPS core + KDO2-lipidA + Man(2NAc3N)(3,-CH3C=NH)A-(beta1,4)-Man(2NAc3NAc)A-(beta1,3)-Fuc2NAc-PP-Undecaprenyl => Pseudomonas aeruginosa B-band lipopolysaccharide + Undecaprenyl diphosphate | cytosol | - | wzx [PA3153] and wzy [PA3154] and wzz [PA3160] | -
2-phosphonoacetaldehyde hydrolase | H2O + Phosphonoacetaldehyde => Acetaldehyde + Phosphate | cytosol | - | phnX [PA1311] | -
alcohol dehydrogenase (ethanol, ubq8) | Ethanol + Ubiquinone-8 <=> Acetaldehyde + Ubiquinol-8 | cytosol | - | adhA [PA5427] or (exaA [PA1982] and exaB [PA1983]) | -
glycine hydroxymethyltransferase | Acetaldehyde + Glycine => L-Threonine | cytosol | - | glyA1 [PA5415] or glyA2 [PA2444] or glyA3 [PA4602] | -
Threonine dehydrogenase | CoA + L-Threonine => Acetyl-CoA + Glycine + H2 | cytosol | - | PA2188 or PA4097 or fdhA [PA5421] or PA2119 or PA2158 or PA4153 | -
glycine hydroxymethyltransferase | L-Serine + 5,6,7,8-Tetrahydrofolate <=> Glycine + H2O + 5,10-Methylenetetrahydrofolate | cytosol | - | glyA1 [PA5415] or glyA2 [PA2444] or glyA3 [PA4602] | -
carboxyphosphonoenolpyruvate phosphonomutase | 1-Carboxyvinyl carboxyphosphonate + 0.5 H2 => 3-(Hydrohydroxyphosphoryl)pyruvate + CO2 | cytosol | - | prpB [PA0796] | -
3-demethylubiquinone-9 3-methyltransferase | 3-Demethylubiquinone-9 + S-Adenosyl-L-methionine <=> S-Adenosyl-L-homocysteine + H+ + ubiquinone-9 | cytosol | - | ubiG [PA3171] | -
3-hydroxybutyrate dehydrogenase | (R)-3-Hydroxybutanoate + NAD+ <=> Acetoacetate + H+ + NADH | cytosol | - | bdhA [PA2003] | -
acetoacetyl-CoAsynthetase | Acetoacetate + ATP + CoA => Acetoacetyl-CoA + AMP + Diphosphate | cytosol | - | PA1997 | -
4a-hydroxytetrahydrobiopterin dehydratase; | (6R)-6-(L-erythro-1,2-Dihydroxypropyl)-5,6,7,8-tetrahydro-4a-hydroypterin <=> (6R)-6-(L-erythro-1,2-Dihydroxypropyl)-7,8-dihydro-6H-pterin + H2O | cytosol | - | phhB [PA0871] | -
4-hydroxyphenylacetate 3-monooxygenase | 4-Hydroxyphenylacetate + H+ + NADH + O2 <=> 3,4-Dihydroxyphenylacetate + H2O + NAD+ | cytosol | - | hpaA [PA4091] and hpaC [PA4092] | -
homoprotocatechuate 2,3-dioxygenase | 3,4-Dihydroxyphenylacetate + O2 <=> 5-Carboxymethyl-2-hydroxymuconate semialdehyde + 2 H+ | cytosol | - | hpcB [PA4124] | -
5-carboxy-2-hydroxymuconate semialdehyde dehydrogenase | 5-Carboxymethyl-2-hydroxymuconate semialdehyde + H2O + NAD+ <=> 5-Carboxymethyl-2-hydroxymuconate + H+ + NADH | cytosol | - | hpcC [PA4123] | -
Acyl-[acyl-carrier-protein]:malonyl-[acyl-carrier-protein] C-acyltransferase (decarboxylating) | Acetyl-ACP + H+ + Malonyl-[acyl-carrier protein] => acyl carrier protein + Acetoacetyl-ACP + CO2 | cytosol | - | PA5174 or fabF1 [PA2965] or fabB [PA1609] | -
adenosylcobyric acid synthase | Adenosyl cobyrinate diamide + 4 ATP + 4 L-Glutamine + 4 H2O => adenosyl-cobyric acid + 4 ADP + 4 L-Glutamate + 4 H+ + 4 Phosphate | cytosol | - | cobQ [PA1277] | -
phenazine-1-carboxylic acid synthesis, step 1 | Chorismate + L-Glutamine => 2-amino-2-deoxyisochorismic acid + L-Glutamate | cytosol | - | phzE1 [PA4214] or phzE2 [PA1903] | -
phenazine-1-carboxylic acid synthesis, step 2 | 2-amino-2-deoxyisochorismic acid + H2O => trans-2,3-dihydro-3-hydroxyanthranilic acid + H+ + Pyruvate | cytosol | - | phzD1 [PA4213] or phzD2 [PA1902] | -
phenazine-1-carboxylic acid synthesis, step 3 | 2 trans-2,3-dihydro-3-hydroxyanthranilic acid => CO2 + 2 H2O + 4 H+ + phenazine-1-carboxylic acid | cytosol | - | (phzA2 [PA1899] and phzB2 [PA1900] and phzC2 [PA1901] and phzF2 [PA1904] and phzG2 [PA1905]) or (phzA1 [PA4210] and phzB1 [PA4211] and phzC1 [PA4212] and phzF1 [PA4215] and phzG1 [PA4216]) | -
1-hydroxyphenazine synthase | H+ + NADH + O2 + phenazine-1-carboxylic acid => 1-hydroxyphenazine + CO2 + H2O + NAD+ | cytosol | - | phzS [PA4217] | -
probable phenazine-specific methyltransferase | S-Adenosyl-L-methionine + phenazine-1-carboxylic acid => 5-methylphenazine-1-carboxylic acid betaine + S-Adenosyl-L-homocysteine | cytosol | - | phzM [PA4209] | -
pyocyanin synthesis | 5-methylphenazine-1-carboxylic acid betaine + H+ + NADH + O2 => CO2 + H2O + NAD+ + pyocyanin | cytosol | - | phzS [PA4217] | -
phenazine-1-carboxamide synthetase | ATP + L-Glutamine + H2O + phenazine-1-carboxylic acid => AMP + L-Glutamate + 2 H+ + phenazine-1-carboxamide + Diphosphate | cytosol | - | phzH [PA0051] | -
agmatine deiminase | Agmatine + H2O => N-Carbamoylputrescine + H+ + Ammonia | cytosol | - | aguA [PA0292] | -
N-carbamoylputrescine amidohydrolase | N-Carbamoylputrescine + H2O + H+ => CO2 + Ammonia + Putrescine | cytosol | - | aguB [PA0293] | -
acetohydroxy acid isomeroreductase | (S)-2-Acetolactate + H+ + NADPH => (R)-2,3-Dihydroxy-3-methylbutanoate + NADP+ | cytosol | - | ilvC [PA4694] | -
Poly(beta-d-mannuronate) lyase precursor | 2 GDP-D-mannuronate => Alginate + 2 GDP | cytosol | - | alg44 [PA3542] and alg8 [PA3541] | -
alginate-c5-mannuronan-epimerase | Alginate => Epimerized Alginate Dimer | cytosol | - | algG [PA3545] and algK [PA3543] and algX [PA3546] | -
alginate o-acetyltransferase | Acetyl-ACP + Epimerized Alginate Dimer => acyl carrier protein + Acetylated Alginate | cytosol | - | algF [PA3550] and algI [PA3548] and algJ [PA3549] | -
anthranilate synthase | Chorismate + L-Glutamine => Anthranilate + L-Glutamate + H+ + Pyruvate | cytosol | - | (phnA [PA1001] and phnB [PA1002]) or (trpE [PA0609] and trpG [PA0649]) | -
HHQ synthesis | 3-Oxodecanoyl-[acyl-carrier protein] + Anthranilate + H+ => acyl carrier protein + CO2 + H2O + 2-heptyl-4-quinolone | cytosol | - | pqsA [PA0996] and pqsB [PA0997] and pqsC [PA0998] and pqsD [PA0999] | -
probable FAD-dependent monooxygenase | FADH2 + 2-heptyl-4-quinolone + O2 => FAD + H2O + 2-heptyl-3-hydroxy-4-quinolone | cytosol | - | pqsH [PA2587] | -
Ap4A hydrolase, reversible | P1,P4-Bis(5'-adenosyl) tetraphosphate + H2O <=> 2 ADP + 2 H+ | cytosol | - | apaH [PA0590] | -
arginine deiminase | L-Arginine + H2O <=> L-Citrulline + H+ + Ammonia | cytosol | - | arcA [PA5171] | -
arsenate reductase | Arsenate + glutaredoxin (reduced) <=> Arsenite + glutaredoxin (disulfide) | cytosol | - | PA0950 | -
L-aspartate oxidase | L-Aspartate + Dihydroxyacetone phosphate + FAD => FADH2 + 2 H2O + H+ + Phosphate + Quinolinate | cytosol | - | nadA [PA1004] and nadB [PA0761] | -
betaine-aldehyde dehydrogenase | Betaine aldehyde + H2O + NAD+ => Glycine betaine + 2 H+ + NADH | cytosol | - | PA4073 or PA5312 or PA1027 or PA3504 or PA4189 or betB [PA5373] or PA0219 or exaC [PA1984] or PA4022 or PA4899 or PA2125 | -
Benzoate dioxygenase (complex) | Benzoate + 2 H+ + NADH + O2 => cis-1,2-dihydroxycyclohexa-3,5-diene-1-carboxylate + NAD+ | cytosol | - | xylX [PA2518] and xylY [PA2517] and xylZ [PA2516] | -
benzoylformate decarboxylase | alpha-Oxo-benzeneacetic acid <=> Benzaldehyde + CO2 | cytosol | - | mdlC [PA4901] | -
(R,R)-butanediol dehydrogenase | (R,R)-2,3-Butanediol + NAD+ <=> (R)-Acetoin + H+ + NADH | cytosol | - | PA4153 | -
Biotin:CoA ligase (AMP-forming) | ATP + Biotin + H+ => Biotinyl-5'-AMP + Diphosphate | cytosol | - | birA [PA4280] | -
Catechol 1,2-dioxygenase | Catechol + O2 => cis,cis-muconate | cytosol | - | catA [PA2507] | -
Muconate cycloisomerase | 2,5-Dihydro-5-oxofuran-2-acetate <=> H+ + cis,cis-Hexadienedioate | cytosol | - | catB [PA2509] | -
Muconolactone delta-isomerase | 2,5-Dihydro-5-oxofuran-2-acetate <=> 5-Oxo-4,5-dihydrofuran-2-acetate | cytosol | - | catC [PA2508] | -
4-carboxymuconolactone decarboxylase | 2-Carboxy-2,5-dihydro-5-oxofuran-2-acetate + H+ <=> 5-Oxo-4,5-dihydrofuran-2-acetate + CO2 | cytosol | - | pcaC [PA0232] or PA4486 | -
3-oxoadipate enol-lactonase | 5-Oxo-4,5-dihydrofuran-2-acetate + H2O <=> 3-Oxoadipate + H+ | cytosol | - | pcaD [PA0231] | -
Carbamate kinase | ATP + CO2 + Ammonium => ADP + Carbamoyl phosphate + 2 H+ | cytosol | - | arcC [PA5173] | -
CDPdiacylglycerol:sn-glycerol-3-phosphate 3-phosphatidyltransferase reversible | 0.02 CDPdiacylglycerol + sn-Glycerol 3-phosphate <=> CMP + H+ + 0.02 phosphatidylglycerophosphate | cytosol | - | pgsA [PA2584] | -
CDPdiacylglycerol-serine O-phosphatidyltransferase reversible | 0.02 CDPdiacylglycerol + L-Serine <=> CMP + H+ + 0.02 phosphatidylserine | cytosol | - | pssA [PA4693] | -
phosphatidylserine decarboxylase | 0.02 phosphatidylserine => CO2 + 0.02 phosphatidylethanolamine | cytosol | - | psd [PA4957] | -
cardiolipin synthase reversible | 0.04 phosphatidylglycerol <=> 0.02 cardiolipin + Glycerol | cytosol | - | cls [PA5394] | -
cardiolipin synthetase | 0.02 CDPdiacylglycerol + 0.02 phosphatidylglycerol => 0.02 cardiolipin + CMP + H+ | cytosol | - | PA2155 | -
Oxygen Independent coproporphyrinogen-III oxidase | 2 S-Adenosyl-L-methionine + Coproporphyrinogen III + 2 ferrodoxin (oxidized form 4:2) + 2 NADPH => 2 CO2 + 2 5'-Deoxyadenosine + 2 ferrodoxin (reduced form 4:2) + 2 H+ + 2 L-Methionine + 2 NADP+ + Protoporphyrinogen IX | cytosol | - | hemN [PA1546] | -
protoporphyrinogen oxidase anaerobic | Protoporphyrinogen IX => 6 H+ + Protoporphyrin | cytosol | - | - | -
cytochrome-c peroxidase | 2 Ferrocytochrome c + Hydrogen peroxide + 2 H+ => 2 Ferricytochrome c + 2 H2O | cytosol | - | ccpR [PA4587] | -
dGTPase | dGTP + H2O => Deoxyguanosine + Inorganic triphosphate | cytosol | - | dgt [PA1124] or PA3043 | -
dihydrofolate reductase (irreversible) | 7,8-Dihydrofolate + H+ + NADPH => NADP+ + 5,6,7,8-Tetrahydrofolate | cytosol | - | folA [PA0350] | -
Dehydrogluconokinase | 2-Dehydro-D-gluconate + ATP => 6-Phospho-2-dehydro-D-gluconate + ADP + H+ | cytosol | - | PA2261 | -
Phosphogluconate 2-dehydrogenase | 6-Phospho-2-dehydro-D-gluconate + H+ + NADPH => 6-Phospho-D-gluconate + NADP+ | cytosol | - | PA2263 | -
phosphogluconate dehydrogenase | 6-Phospho-D-gluconate + NADP+ => CO2 + NADPH + D-Ribulose 5-phosphate | cytosol | - | PA0743 | -
phosphogluconate dehydratase | 6-Phospho-D-gluconate => 2-Dehydro-3-deoxy-D-gluconate 6-phosphate + H2O | cytosol | - | edd [PA3194] | -
3-dehydroquinate dehydratase | 3-Dehydroquinate <=> 3-Dehydroshikimate + H2O | cytosol | - | aroQ1 [PA4846] or aroQ2 [PA0245] | -
shikimate dehydrogenase | 3-Dehydroshikimate + H+ + NADPH <=> NADP+ + Shikimate | cytosol | - | aroE [PA0025] | -
Diamine oxidase | 1,5-Diaminopentane + O2 => Hydrogen peroxide + H+ + Ammonium + I-piperideine | cytosol | - | - | -
delta-aminovalerate synthesis | 2 H2O + I-piperideine => delta-aminovalerate | cytosol | - | - | -
dihydropyrimidinase | 5,6-dihydrouracil + H2O <=> N-Carbamoyl-beta-alanine + H+ | cytosol | - | dht [PA0441] | -
3-deoxy-manno-octulosonate cytidylyltransferase | CTP + 3-Deoxy-D-manno-2-octulosonate => CMP-3-deoxy-D-manno-octulosonate + Diphosphate | cytosol | - | kdsB [PA2979] | -
3-deoxy-D-manno-octulosonic acid transferase | Pseudomonas aeruginosa Lipid A + CMP-3-deoxy-D-manno-octulosonate => Pseudomonas aeruginosa KDO-lipidA + CMP + H+ | cytosol | - | waaA [PA4988] | -
3-deoxy-D-manno-octulosonic acid transferase | Pseudomonas aeruginosa KDO-lipidA + CMP-3-deoxy-D-manno-octulosonate => Pseudomonas aeruginosa KDO2-lipidA + CMP + H+ | cytosol | - | waaA [PA4988] | -
heptosyltransferase I | Pseudomonas aeruginosa KDO2-lipidA + ADP-L-glycero-D-manno-heptose => Pseudomonas aeruginosa LPS core precursor 1 + KDO2-lipidA + ADP | cytosol | - | waaC [PA5011] | -
Enoyl-CoA hydratase | (S)-3-Hydroxyacyl-CoA <=> H2O + trans-2-enoyl-CoA | cytosol | - | faoA [PA3014] or PA1737 | -
enolase-phosphatase E-1 | 2,3-diketo5-methylthio-1-phosphopentane + H2O => 1,2-dihydroxy-3-keto-5-methylthiopentene + 2 H+ + Phosphate | cytosol | - | masA [PA1685] | -
fructose-1-phosphate kinase | ATP + D-Fructose 1-phosphate => ADP + D-Fructose 1,6-bisphosphate + H+ | cytosol | - | fruK [PA3561] | -
formimidoylglutamate deiminase | N-Formimidoyl-L-glutamate + H2O <=> N-Formyl-L-glutamate + H+ + Ammonia | cytosol | - | PA5106 | -
glucose 6-phosphate dehydrogenase | D-Glucose 6-phosphate + NADP+ <=> 6-phospho-D-glucono-1,5-lactone + H+ + NADPH | cytosol | - | zwf [PA3183] or PA5439 | -
glyceraldehyde-3-phosphate dehydrogenase (NADP) | Glyceraldehyde 3-phosphate + H2O + NADP+ => 3-Phospho-D-glycerate + 2 H+ + NADPH | cytosol | - | PA2323 or PA3001 | -
guanosine-3',5'-bis(diphosphate) 3'-pyrophosphohydrolase | Guanosine 3',5'-bis(diphosphate) + H2O => GDP + Diphosphate | cytosol | - | spoT [PA5338] | -
GDPmannose 4,6-dehydratase | GDP-D-mannose => GDP-4-dehydro-6-deoxy-D-mannose + H2O | cytosol | - | gmd [PA5453] | -
GDP-4-dehydro-6-deoxy-D-mannose reductase | GDP-D-rhamnose + NADP+ <=> GDP-4-dehydro-6-deoxy-D-mannose + 3 H+ + NADPH | cytosol | - | rmd [PA5454] | -
glycine oxidase, sarcosine | H2O + O2 + Sarcosine => Glyoxylate + Hydrogen peroxide + Methylamine | cytosol | - | PA1028 or PA1489 or PA1918 or dauA [PA3863] or PA4548 or PA1565 or PA3424 or PA5145 or PA2776 or PA0534 or PA1267 or PA1567 or PA3456 or PA5309 or hcnC [PA2195] | -
guanidinobutyrase | 4-Guanidinobutanoate + H2O <=> 4-Aminobutanoate + Urea | cytosol | - | gbuA [PA1421] | -
urease | H2O + 2 H+ + Urea => CO2 + 2 Ammonium | cytosol | - | ureC [PA4868] or (ureA [PA4865] and ureB [PA4867]) | -
guanine deaminase | Guanine + H2O <=> Ammonia + Xanthine | cytosol | - | PA1521 or PA0134 | -
xanthine dehydrogenase | H2O + NAD+ + Xanthine => H+ + NADH + Urate | cytosol | - | xdhA [PA1524] or xdhB [PA1523] | -
3R)-3-Hydroxydodecanoyl-[acyl-carrier-protein]:NADP+ oxidoreductase | 3-Oxododecanoyl-[acyl-carrier protein] + H+ + NADPH => (R)-3-Hydroxydodecanoyl-[acyl-carrier protein] + NADP+ | cytosol | - | fabG [PA2967] or PA1827 or PA4148 or PA4162 or PA3106 or PA3106 or PA4786 or PA5524 | -